Nicotinate and nicotinamide metabolism in an organism or community that the file does not name
Subsystem of Model Exported from COBRA Toolbox (emilpaulitz/PCM), a genome-scale metabolic model of an organism or community that the file does not name. It holds 12 reactions and 43 genes.

- O2, oxygen + Aspartate → Hydrogen peroxide + iminoaspartate in the chloroplast. L-aspartate:oxygen oxidoreductase (EC 1.4.3.16), encoded by ATN13_5G22570.
- NAD+ + NADPH ⇌ NADH + NADP+ in the chloroplast. NADPH:NAD+ oxidoreductase (EC 1.6.1.1, 1.6.1.2, 1.6.1.3), no gene assigned.
- H2O, water + NAD+ → Adenosine 5-monophosphate + 2 H+, proton + Nicotinamide D-ribonucleotide in the chloroplast. NAD+ phosphohydrolase (EC 3.6.1.22, 3.6.1.9), encoded by At5g20070. Imported from aragem model, gpr from Uniprot
- H2O, water + H+, proton + Nicotinamide → Ammonia + Nicotinate in the chloroplast. nicotinamide amidohydrolase (EC 3.5.1.19), encoded by GRMZM2G022192_T01.CDS or GRMZM5G819320_T01.CDS or GRMZM2G022192_T03.CDS or GRMZM5G819320_T02.CDS or GRMZM2G022192_T02.CDS or GRMZM2G443495_T02.CDS or GRMZM2G053466_T07.CDS or GRMZM2G169087_T01.CDS or GRMZM2G117614_T01.CDS or GRMZM2G053466_T08.CDS or GRMZM2G117614_T04.CDS or GRMZM2G111309_T01.CDS or GRMZM2G053466_T04.CDS or GRMZM2G443495_T04.CDS or GRMZM2G443495_T05.CDS or GRMZM2G159542_T02.CDS or GRMZM2G117614_T03.CDS or GRMZM2G443495_T01.CDS or GRMZM2G053466_T03.CDS or GRMZM2G159542_T01.CDS or GRMZM2G053466_T01.CDS or GRMZM2G053466_T02.CDS or GRMZM2G103825_T01.CDS or GRMZM2G023023_T01.CDS or GRMZM2G053466_T06.CDS or GRMZM2G443495_T03.CDS or GRMZM2G117614_T02.CDS or GRMZM2G053466_T05.CDS. Evidence and GPR from Uniprot or BRENDA
- H2O, water + Adenosine 5-triphosphate + 5-Phosphoribosyl 1-pyrophosphate + Nicotinate → Adenosine 5-diphosphate + Orthophosphate + Diphosphate, Pyrophosphate + H+, proton + Nicotinic acid ribonucleotide in the chloroplast. 5-phospho-alpha-D-ribose 1-diphosphate:nicotinate ligase (ADP, diphosphate-forming) (EC 6.3.4.21), encoded by Potri.007G045400 or Potri.005G139800. Evidence and GPR from Uniprot or BRENDA
- Adenosine 5-triphosphate + H+, proton + Nicotinamide D-ribonucleotide → NAD+ + Diphosphate, Pyrophosphate in the chloroplast. ATP:nicotinamide-nucleotide adenylyltransferase (EC 2.7.7.1, 2.7.7.18), encoded by unknown gene. Evidence and GPR from Uniprot or BRENDA
- Adenosine 5-triphosphate + H+, proton + Nicotinic acid ribonucleotide → Diphosphate, Pyrophosphate + Deamino-NAD+ in the chloroplast. ATP:nicotinamide-nucleotide adenylyltransferase (EC 2.7.7.1, 2.7.7.18), encoded by Potri.005G032300 or Potri.013G021900 or Potri.T047200. Evidence and GPR from Uniprot or BRENDA
- H2O, water + Deamino-NAD+ → Adenosine 5-monophosphate + 2 H+, proton + Nicotinic acid ribonucleotide in the chloroplast. deamino-NAD+ nucleotidohydrolase (EC 3.6.1.22, 3.6.1.9), encoded by At5g20070. Imported from aragem model, gpr from Uniprot
- Adenosine 5-triphosphate + Ammonia + Deamino-NAD+ → NAD+ + Diphosphate, Pyrophosphate + Adenosine 5-monophosphate + H+, proton in the chloroplast. deamido-NAD+:ammonia ligase (AMP-forming) (EC 6.3.1.5, 6.3.5.1), encoded by unknown gene. Evidence and GPR from Uniprot or BRENDA
- H2O, water + Adenosine 5-triphosphate + Glutamine + Deamino-NAD+ → NAD+ + Diphosphate, Pyrophosphate + Adenosine 5-monophosphate + Glutamate + H+, proton in the chloroplast. deamido-NAD+:L-glutamine amido-ligase (AMP-forming) (EC 6.3.5.1), encoded by Potri.003G143700 or Potri.001G087400. Evidence and GPR from Uniprot or BRENDA
- H2O, water + NADP+ → NAD+ + Orthophosphate in the chloroplast. NADP+ 2'-phosphohydrolase (EC 3.1.3.108), encoded by GRMZM5G839422_T01.CDS or GRMZM2G110063_T01.CDS or GRMZM2G110063_T02.CDS. Evidence and GPR from Uniprot or BRENDA
- H2O, water + NAD+ + Succinate semialdehyde → NADH + H+, proton + Succinate in the chloroplast. succinate-semialdehyde:NAD+ oxidoreductase (EC 1.2.1.16, 1.2.1.24), encoded by Potri.016G102000 or Potri.010G174000 or Potri.008G081900. Evidence and GPR from Uniprot or BRENDA